Cardiolipin Biosynthesis CL(16:1(9Z)/20:1(11Z)/20:4(5Z,8Z,11Z,14Z)/20:4(5Z,8Z,11Z,14Z)) (SMP0099013, PW100036)

Organism: Drosophila melanogaster
Category: Metabolite Pathway / Metabolic

Description
Cardiolipin (CL) is an important component of the inner mitochondrial membrane where it constitutes about 20% of the total lipid composition. It is essential for the optimal function of numerous enzymes that are involved in mitochondrial energy metabolism (Wikipedia). Cardiolipin biosynthesis occurs mainly in the mitochondria, but there also exists an alternative synthesis route for CDP-diacylglycerol that takes place in the endoplasmic reticulum. This second route may supplement this pathway. All membrane-localized enzymes are coloured dark green in the image. First, dihydroxyacetone phosphate (or glycerone phosphate) from glycolysis is used by the cytosolic enzyme glycerol-3-phosphate dehydrogenase [NAD(+)] to synthesize sn-glycerol 3-phosphate. Second, the mitochondrial outer membrane enzyme glycerol-3-phosphate acyltransferase esterifies an acyl-group to the sn-1 position of sn-glycerol 3-phosphate to form 1-acyl-sn-glycerol 3-phosphate (lysophosphatidic acid or LPA). Third, the enzyme 1-acyl-sn-glycerol-3-phosphate acyltransferase converts LPA into phosphatidic acid (PA or 1,2-diacyl-sn-glycerol 3-phosphate) by esterifying an acyl-group to the sn-2 position of the glycerol backbone. PA is then transferred to the inner mitochondrial membrane to continue cardiolipin synthesis. Fourth, magnesium-dependent phosphatidate cytidylyltransferase catalyzes the conversion of PA into CDP-diacylglycerol. Fifth, CDP-diacylglycerol--glycerol-3-phosphate 3-phosphatidyltransferase synthesizes phosphatidylglycerophosphate (PGP). Sixth, phosphatidylglycerophosphatase and protein-tyrosine phosphatase dephosphorylates PGP to form phosphatidylglycerol (PG). Last, cardiolipin synthase catalyzes the synthesis of cardiolipin by transferring a phosphatidyl group from a second CDP-diacylglycerol to PG. It requires a divalent metal cation cofactor.

Reactions
1. NADH + Dihydroxyacetone phosphate + Hydrogen Ion => NAD + Glycerol 3-phosphate; catalysed by Glycerol-3-phosphate dehydrogenase [NAD(+)], cytoplasmic (Gpdh)
2. Palmitoleyl-CoA + Glycerol 3-phosphate => Coenzyme A + LPA(16:1(9Z)/0:0); catalysed by BcDNA.GH07066 (mino)
3. Gondoyl-CoA + LPA(16:1(9Z)/0:0) => Coenzyme A + PA(16:1(9Z)/20:1(11Z)); catalysed by 1-acyl-sn-glycerol-3-phosphate acyltransferase (Agpat1)
4. Transport: PA(16:1(9Z)/20:1(11Z)) [Mitochondrial Outer Membrane] => PA(16:1(9Z)/20:1(11Z)) [Mitochondrial Inner Membrane]
5. PA(16:1(9Z)/20:1(11Z)) + Cytidine triphosphate => CDP-DG(16:1(9Z)/20:1(11Z)) + Pyrophosphate; catalysed by Phosphatidate cytidylyltransferase (CdsA-RA); EC 2.7.7.41
6. CDP-DG(16:1(9Z)/20:1(11Z)) + Glycerol 3-phosphate => Cytidine monophosphate + PGP(16:1(9Z)/20:1(11Z)); catalysed by CDP-diacylglycerol--glycerol-3-phosphate 3-phosphatidyltransferase (PL D); EC 2.7.8.5
7. Water + PGP(16:1(9Z)/20:1(11Z)) => PG(16:1(9Z)/20:1(11Z)) + Phosphate; catalysed by Phosphatidylglycerophosphatase and protein-tyrosine phosphatase 1 (PTPMT1)
8. PG(16:1(9Z)/20:1(11Z)) + CDP-DG(20:4(5Z,8Z,11Z,14Z)/20:4(5Z,8Z,11Z,14Z)) => Cytidine monophosphate + CL(16:1(9Z)/20:1(11Z)/20:4(5Z,8Z,11Z,14Z)/20:4(5Z,8Z,11Z,14Z)); catalysed by Probable cardiolipin synthase (CMP-forming) (CLS)

Linked pathways
Glycolysis via Dihydroxyacetone phosphate

Proteins
Phosphatidate cytidylyltransferase (CdsA-RA, B6IDT4); BcDNA.GH07066 (mino, Q9Y137); 1-acyl-sn-glycerol-3-phosphate acyltransferase (Agpat1, Q9VYJ4); Glycerol-3-phosphate dehydrogenase [NAD(+)], cytoplasmic (Gpdh, Q9VML0); CDP-diacylglycerol--glycerol-3-phosphate 3-phosphatidyltransferase (PL D, Q9VE36); Phosphatidylglycerophosphatase and protein-tyrosine phosphatase 1 (PTPMT1, Q9VCI6); Probable cardiolipin synthase (CMP-forming) (CLS, Q9VBN4)

Metabolites
CDP-DG(16:1(9Z)/20:1(11Z)); CDP-DG(20:4(5Z,8Z,11Z,14Z)/20:4(5Z,8Z,11Z,14Z)); CL(16:1(9Z)/20:1(11Z)/20:4(5Z,8Z,11Z,14Z)/20:4(5Z,8Z,11Z,14Z)); Coenzyme A; Cytidine monophosphate; Cytidine triphosphate; Dihydroxyacetone phosphate; Glycerol 3-phosphate; Gondoyl-CoA; Hydrogen Ion; LPA(16:1(9Z)/0:0); NAD; NADH; PA(16:1(9Z)/20:1(11Z)); PG(16:1(9Z)/20:1(11Z)); PGP(16:1(9Z)/20:1(11Z)); Palmitoleyl-CoA; Phosphate; Pyrophosphate; Water

References
PMID 21676256, PMID 22409430, PMID 21985965, PMID 10731132, PMID 12537568, PMID 12537572